A KEGG organism pathway
Organism: Bradyrhizobium sp. I71 (Prokaryotes > Bacteria > Alphaproteobacteria > Bradyrhizobium)
Projected from a reference pathway through KEGG orthologs, so not all of it need apply to this organism.
Only part of this genome's gene assignments is listed here.

Reaction sequence 1
1. Acetyl-[acyl-carrier protein] + Malonyl-[acyl-carrier protein] => Acetoacetyl-[acp]. Acetyl-[acyl-carrier protein] + Malonyl-[acyl-carrier protein] <=> Acetoacetyl-[acp] + CO2 + Acyl-carrier protein (R04355, EC 2.3.1.179, 2.3.1.41). Catalysed by 3-oxoacyl-[acyl-carrier-protein] synthase I: fabB (FJV43_16040); 3-oxoacyl-[acyl-carrier-protein] synthase II: FJV43_32260.
2. Acetoacetyl-[acp] => (3R)-3-Hydroxybutanoyl-[acyl-carrier protein]. (3R)-3-Hydroxybutanoyl-[acyl-carrier protein] + NADP+ <=> Acetoacetyl-[acp] + NADPH + H+ (R04533, EC 1.1.1.100). Catalysed by 3-oxoacyl-[acyl-carrier protein] reductase: FJV43_12950, FJV43_27100.
3. (3R)-3-Hydroxybutanoyl-[acyl-carrier protein] => But-2-enoyl-[acyl-carrier protein]. (3R)-3-Hydroxybutanoyl-[acyl-carrier protein] <=> But-2-enoyl-[acyl-carrier protein] + H2O (R04428, EC 4.2.1.59). Catalysed by 3-hydroxyacyl-[acyl-carrier protein] dehydratase / trans-2-decenoyl-[acyl-carrier protein] isomerase: fabA (FJV43_16045).
4. But-2-enoyl-[acyl-carrier protein] => Butyryl-[acp]. Butyryl-[acp] + NAD+ <=> But-2-enoyl-[acyl-carrier protein] + NADH + H+ (R04429, EC 1.3.1.9). Catalysed by enoyl-[acyl-carrier protein] reductase I: fabI (FJV43_16035), fabI (FJV43_26405), fabI (FJV43_26545). Alternatively: Butyryl-[acp] + NADP+ <=> But-2-enoyl-[acyl-carrier protein] + NADPH + H+ (R04430, EC 1.3.1.10). Catalysed by enoyl-[acyl-carrier protein] reductase I: fabI.
5. Butyryl-[acp] + Malonyl-[acyl-carrier protein] => 3-Oxohexanoyl-[acp]. Butyryl-[acp] + Malonyl-[acyl-carrier protein] <=> 3-Oxohexanoyl-[acp] + CO2 + Acyl-carrier protein (R04952, EC 2.3.1.179, 2.3.1.41). Catalysed by 3-oxoacyl-[acyl-carrier-protein] synthase I: fabB; 3-oxoacyl-[acyl-carrier-protein] synthase II: FJV43_32260.
6. 3-Oxohexanoyl-[acp] => (3R)-3-Hydroxyhexanoyl-[acyl-carrier protein]. (3R)-3-Hydroxyhexanoyl-[acyl-carrier protein] + NADP+ <=> 3-Oxohexanoyl-[acp] + NADPH + H+ (R04953, EC 1.1.1.100). Catalysed by 3-oxoacyl-[acyl-carrier protein] reductase: FJV43_12950, FJV43_27100.
7. (3R)-3-Hydroxyhexanoyl-[acyl-carrier protein] => trans-Hex-2-enoyl-[acp]. (3R)-3-Hydroxyhexanoyl-[acyl-carrier protein] <=> trans-Hex-2-enoyl-[acp] + H2O (R04954, EC 4.2.1.59). Catalysed by 3-hydroxyacyl-[acyl-carrier protein] dehydratase / trans-2-decenoyl-[acyl-carrier protein] isomerase: fabA.
8. trans-Hex-2-enoyl-[acp] => Hexanoyl-[acp]. Hexanoyl-[acp] + NAD+ <=> trans-Hex-2-enoyl-[acp] + NADH + H+ (R04955, EC 1.3.1.9). Catalysed by enoyl-[acyl-carrier protein] reductase I: fabI. Alternatively: Hexanoyl-[acp] + NADP+ <=> trans-Hex-2-enoyl-[acp] + NADPH + H+ (R04956, EC 1.3.1.10). Catalysed by enoyl-[acyl-carrier protein] reductase I: fabI.
9. Hexanoyl-[acp] + Malonyl-[acyl-carrier protein] => 3-Oxooctanoyl-[acp]. Hexanoyl-[acp] + Malonyl-[acyl-carrier protein] <=> 3-Oxooctanoyl-[acp] + CO2 + Acyl-carrier protein (R04957, EC 2.3.1.179, 2.3.1.41). Catalysed by 3-oxoacyl-[acyl-carrier-protein] synthase I: fabB; 3-oxoacyl-[acyl-carrier-protein] synthase II: FJV43_32260.
10. 3-Oxooctanoyl-[acp] => (3R)-3-Hydroxyoctanoyl-[acyl-carrier protein]. (3R)-3-Hydroxyoctanoyl-[acyl-carrier protein] + NADP+ <=> 3-Oxooctanoyl-[acp] + NADPH + H+ (R04536, EC 1.1.1.100). Catalysed by 3-oxoacyl-[acyl-carrier protein] reductase: FJV43_12950, FJV43_27100.
11. (3R)-3-Hydroxyoctanoyl-[acyl-carrier protein] => trans-Oct-2-enoyl-[acp]. (3R)-3-Hydroxyoctanoyl-[acyl-carrier protein] <=> trans-Oct-2-enoyl-[acp] + H2O (R04537, EC 4.2.1.59). Catalysed by 3-hydroxyacyl-[acyl-carrier protein] dehydratase / trans-2-decenoyl-[acyl-carrier protein] isomerase: fabA.
12. trans-Oct-2-enoyl-[acp] => Octanoyl-[acp]. Octanoyl-[acp] + NAD+ <=> trans-Oct-2-enoyl-[acp] + NADH + H+ (R04958, EC 1.3.1.9). Catalysed by enoyl-[acyl-carrier protein] reductase I: fabI. Alternatively: Octanoyl-[acp] + NADP+ <=> trans-Oct-2-enoyl-[acp] + NADPH + H+ (R04959, EC 1.3.1.10). Catalysed by enoyl-[acyl-carrier protein] reductase I: fabI.
13. Octanoyl-[acp] + Malonyl-[acyl-carrier protein] => 3-Oxodecanoyl-[acp]. Octanoyl-[acp] + Malonyl-[acyl-carrier protein] <=> 3-Oxodecanoyl-[acp] + CO2 + Acyl-carrier protein (R04960, EC 2.3.1.179, 2.3.1.41). Catalysed by 3-oxoacyl-[acyl-carrier-protein] synthase I: fabB; 3-oxoacyl-[acyl-carrier-protein] synthase II: FJV43_32260.
14. 3-Oxodecanoyl-[acp] => (3R)-3-Hydroxydecanoyl-[acyl-carrier protein]. (3R)-3-Hydroxydecanoyl-[acyl-carrier protein] + NADP+ <=> 3-Oxodecanoyl-[acp] + NADPH (R04534, EC 1.1.1.100). Catalysed by 3-oxoacyl-[acyl-carrier protein] reductase: FJV43_12950, FJV43_27100.
15. (3R)-3-Hydroxydecanoyl-[acyl-carrier protein] => trans-Dec-2-enoyl-[acp]. (3R)-3-Hydroxydecanoyl-[acyl-carrier protein] <=> trans-Dec-2-enoyl-[acp] + H2O (R04535, EC 4.2.1.59). Catalysed by 3-hydroxyacyl-[acyl-carrier protein] dehydratase / trans-2-decenoyl-[acyl-carrier protein] isomerase: fabA.
16. trans-Dec-2-enoyl-[acp] => Decanoyl-[acp]. Decanoyl-[acp] + NAD+ <=> trans-Dec-2-enoyl-[acp] + NADH + H+ (R04961, EC 1.3.1.9). Catalysed by enoyl-[acyl-carrier protein] reductase I: fabI. Alternatively: Decanoyl-[acp] + NADP+ <=> trans-Dec-2-enoyl-[acp] + NADPH + H+ (R04962, EC 1.3.1.10). Catalysed by enoyl-[acyl-carrier protein] reductase I: fabI.
17. Decanoyl-[acp] + Malonyl-[acyl-carrier protein] => 3-Oxododecanoyl-[acp]. Decanoyl-[acp] + Malonyl-[acyl-carrier protein] <=> 3-Oxododecanoyl-[acp] + CO2 + Acyl-carrier protein (R04963, EC 2.3.1.179, 2.3.1.41). Catalysed by 3-oxoacyl-[acyl-carrier-protein] synthase I: fabB; 3-oxoacyl-[acyl-carrier-protein] synthase II: FJV43_32260.
18. 3-Oxododecanoyl-[acp] => (3R)-3-Hydroxydodecanoyl-[acyl-carrier protein]. (3R)-3-Hydroxydodecanoyl-[acyl-carrier protein] + NADP+ <=> 3-Oxododecanoyl-[acp] + NADPH + H+ (R04964, EC 1.1.1.100). Catalysed by 3-oxoacyl-[acyl-carrier protein] reductase: FJV43_12950, FJV43_27100.
19. (3R)-3-Hydroxydodecanoyl-[acyl-carrier protein] => trans-Dodec-2-enoyl-[acp]. (3R)-3-Hydroxydodecanoyl-[acyl-carrier protein] <=> trans-Dodec-2-enoyl-[acp] + H2O (R04965, EC 4.2.1.59). Catalysed by 3-hydroxyacyl-[acyl-carrier protein] dehydratase / trans-2-decenoyl-[acyl-carrier protein] isomerase: fabA.
20. trans-Dodec-2-enoyl-[acp] => Dodecanoyl-[acyl-carrier protein]. Dodecanoyl-[acyl-carrier protein] + NAD+ <=> trans-Dodec-2-enoyl-[acp] + NADH + H+ (R04724, EC 1.3.1.9). Catalysed by enoyl-[acyl-carrier protein] reductase I: fabI. Alternatively: Dodecanoyl-[acyl-carrier protein] + NADP+ <=> trans-Dodec-2-enoyl-[acp] + NADPH + H+ (R04725, EC 1.3.1.10). Catalysed by enoyl-[acyl-carrier protein] reductase I: fabI.
21. Dodecanoyl-[acyl-carrier protein] + Malonyl-[acyl-carrier protein] => 3-Oxotetradecanoyl-[acp]. Dodecanoyl-[acyl-carrier protein] + Malonyl-[acyl-carrier protein] <=> 3-Oxotetradecanoyl-[acp] + CO2 + Acyl-carrier protein (R04726, EC 2.3.1.179, 2.3.1.41). Catalysed by 3-oxoacyl-[acyl-carrier-protein] synthase I: fabB; 3-oxoacyl-[acyl-carrier-protein] synthase II: FJV43_32260.
22. 3-Oxotetradecanoyl-[acp] => (3R)-3-Hydroxytetradecanoyl-[acyl-carrier protein]. (3R)-3-Hydroxytetradecanoyl-[acyl-carrier protein] + NADP+ <=> 3-Oxotetradecanoyl-[acp] + NADPH + H+ (R04566, EC 1.1.1.100). Catalysed by 3-oxoacyl-[acyl-carrier protein] reductase: FJV43_12950, FJV43_27100.
23. (3R)-3-Hydroxytetradecanoyl-[acyl-carrier protein] => trans-Tetradec-2-enoyl-[acp]. (3R)-3-Hydroxytetradecanoyl-[acyl-carrier protein] <=> trans-Tetradec-2-enoyl-[acp] + H2O (R04568, EC 4.2.1.59). Catalysed by 3-hydroxyacyl-[acyl-carrier protein] dehydratase / trans-2-decenoyl-[acyl-carrier protein] isomerase: fabA.
24. trans-Tetradec-2-enoyl-[acp] => Tetradecanoyl-[acp]. Tetradecanoyl-[acp] + NAD+ <=> trans-Tetradec-2-enoyl-[acp] + NADH + H+ (R04966, EC 1.3.1.9). Catalysed by enoyl-[acyl-carrier protein] reductase I: fabI. Alternatively: Tetradecanoyl-[acp] + NADP+ <=> trans-Tetradec-2-enoyl-[acp] + NADPH + H+ (R04967, EC 1.3.1.10). Catalysed by enoyl-[acyl-carrier protein] reductase I: fabI.
25. Tetradecanoyl-[acp] + Malonyl-[acyl-carrier protein] => 3-Oxohexadecanoyl-[acp]. Tetradecanoyl-[acp] + Malonyl-[acyl-carrier protein] <=> 3-Oxohexadecanoyl-[acp] + CO2 + Acyl-carrier protein (R04968, EC 2.3.1.179, 2.3.1.41). Catalysed by 3-oxoacyl-[acyl-carrier-protein] synthase I: fabB; 3-oxoacyl-[acyl-carrier-protein] synthase II: FJV43_32260.
26. 3-Oxohexadecanoyl-[acp] => (3R)-3-Hydroxypalmitoyl-[acyl-carrier protein]. (3R)-3-Hydroxypalmitoyl-[acyl-carrier protein] + NADP+ <=> 3-Oxohexadecanoyl-[acp] + NADPH + H+ (R04543, EC 1.1.1.100). Catalysed by 3-oxoacyl-[acyl-carrier protein] reductase: FJV43_12950, FJV43_27100.
27. (3R)-3-Hydroxypalmitoyl-[acyl-carrier protein] => trans-Hexadec-2-enoyl-[acp]. (3R)-3-Hydroxypalmitoyl-[acyl-carrier protein] <=> trans-Hexadec-2-enoyl-[acp] + H2O (R04544, EC 4.2.1.59). Catalysed by 3-hydroxyacyl-[acyl-carrier protein] dehydratase / trans-2-decenoyl-[acyl-carrier protein] isomerase: fabA.
28. trans-Hexadec-2-enoyl-[acp] => Hexadecanoyl-[acp]. Hexadecanoyl-[acp] + NAD+ <=> trans-Hexadec-2-enoyl-[acp] + NADH + H+ (R04969, EC 1.3.1.9). Catalysed by enoyl-[acyl-carrier protein] reductase I: fabI. Alternatively: Hexadecanoyl-[acp] + NADP+ <=> trans-Hexadec-2-enoyl-[acp] + NADPH + H+ (R04970, EC 1.3.1.10). Catalysed by enoyl-[acyl-carrier protein] reductase I: fabI.

Further reactions
- Palmitoyl-CoA => trans-Hexadec-2-enoyl-CoA. Palmitoyl-CoA + FAD <=> trans-Hexadec-2-enoyl-CoA + FADH2 (R01279, EC 1.3.8.7). Catalysed by acyl-CoA dehydrogenase: FJV43_15140, FJV43_15260, FJV43_28320.
- Tetradecanoyl-CoA => trans-Tetradec-2-enoyl-CoA. Tetradecanoyl-CoA + FAD <=> trans-Tetradec-2-enoyl-CoA + FADH2 (R03990, EC 1.3.8.7). Catalysed by acyl-CoA dehydrogenase: FJV43_15140, FJV43_15260, FJV43_28320.
- Lauroyl-CoA => 2-trans-Dodecenoyl-CoA. Lauroyl-CoA + FAD <=> 2-trans-Dodecenoyl-CoA + FADH2 (R03857, EC 1.3.8.7). Catalysed by acyl-CoA dehydrogenase: FJV43_15140, FJV43_15260, FJV43_28320.
- Decanoyl-CoA => trans-Dec-2-enoyl-CoA. Decanoyl-CoA + FAD <=> trans-Dec-2-enoyl-CoA + FADH2 (R04754, EC 1.3.8.7). Catalysed by acyl-CoA dehydrogenase: FJV43_15140, FJV43_15260, FJV43_28320.
- Octanoyl-CoA => trans-Oct-2-enoyl-CoA. Octanoyl-CoA + FAD <=> trans-Oct-2-enoyl-CoA + FADH2 (R03777, EC 1.3.8.7). Catalysed by acyl-CoA dehydrogenase: FJV43_15140, FJV43_15260, FJV43_28320.
- Hexanoyl-CoA => trans-Hex-2-enoyl-CoA. Hexanoyl-CoA + FAD <=> trans-Hex-2-enoyl-CoA + FADH2 (R04751, EC 1.3.8.7). Catalysed by acyl-CoA dehydrogenase: FJV43_15140, FJV43_15260, FJV43_28320.
- Butanoyl-CoA <=> Crotonoyl-CoA. Butanoyl-CoA + FAD <=> FADH2 + Crotonoyl-CoA (R01175, EC 1.3.8.7). Catalysed by acyl-CoA dehydrogenase: FJV43_15140, FJV43_15260, FJV43_28320.
- Hexadecanoic acid => Palmitoyl-CoA. ATP + Hexadecanoic acid + CoA <=> AMP + Palmitoyl-CoA + Diphosphate (R01280, EC 6.2.1.3). Catalysed by long-chain-fatty-acid---CoA ligase: FJV43_15075, FJV43_31835.
- Hexadecanoyl-[acp] => 3-Oxostearoyl-[acp]. Hexadecanoyl-[acp] + Malonyl-[acyl-carrier protein] <=> 3-Oxostearoyl-[acp] + Acyl-carrier protein + CO2 (R07762, EC 2.3.1.179, 2.3.1.41). Catalysed by 3-oxoacyl-[acyl-carrier-protein] synthase I: fabB; 3-oxoacyl-[acyl-carrier-protein] synthase II: FJV43_32260.
- 3-Oxostearoyl-[acp] => (3R)-3-Hydroxyoctadecanoyl-[acyl-carrier protein]. 3-Oxostearoyl-[acp] + NADPH + H+ <=> (3R)-3-Hydroxyoctadecanoyl-[acyl-carrier protein] + NADP+ (R07763, EC 1.1.1.100). Catalysed by 3-oxoacyl-[acyl-carrier protein] reductase: FJV43_12950, FJV43_27100.
- (2E)-Octadecenoyl-[acp] => Octadecanoyl-[acyl-carrier protein]. (2E)-Octadecenoyl-[acp] + NADH + H+ <=> Octadecanoyl-[acyl-carrier protein] + NAD+ (R07765, EC 1.3.1.9). Catalysed by enoyl-[acyl-carrier protein] reductase I: fabI.

Name of this pathway: Fatty acid metabolism - Bradyrhizobium sp. I71
KEGG pathway brai01212
Class: Pathway map

Modules complete in this genome
- beta-Oxidation, acyl-CoA synthesis (M00086)
- Fatty acid biosynthesis, elongation (M00083)
- beta-Oxidation (M00087)
